# Cardiolipin Biosynthesis CL(16:0/i-18:0/i-20:0/a-25:0) (SMP0209024)

Organism: Homo sapiens
Category: Metabolic

## Summary
Cardiolipin (CL) is an important component of the inner mitochondrial membrane where it constitutes about 20% of the total lipid composition. It is essential for the optimal function of numerous enzymes that are involved in mitochondrial energy metabolism (Wikipedia). Cardiolipin biosynthesis occurs mainly in the mitochondria, but there also exists an alternative synthesis route for CDP-diacylglycerol that takes place in the endoplasmic reticulum. This second route may supplement this pathway. All membrane-localized enzymes are coloured dark green in the image. First, dihydroxyacetone phosphate (or glycerone phosphate) from glycolysis is used by the cytosolic enzyme glycerol-3-phosphate dehydrogenase [NAD(+)] to synthesize sn-glycerol 3-phosphate. Second, the mitochondrial outer membrane enzyme glycerol-3-phosphate acyltransferase esterifies an acyl-group to the sn-1 position of sn-glycerol 3-phosphate to form 1-acyl-sn-glycerol 3-phosphate (lysophosphatidic acid or LPA). Third, the enzyme 1-acyl-sn-glycerol-3-phosphate acyltransferase converts LPA into phosphatidic acid (PA or 1,2-diacyl-sn-glycerol 3-phosphate) by esterifying an acyl-group to the sn-2 position of the glycerol backbone. PA is then transferred to the inner mitochondrial membrane to continue cardiolipin synthesis. Fourth, magnesium-dependent phosphatidate cytidylyltransferase catalyzes the conversion of PA into CDP-diacylglycerol. Fifth, CDP-diacylglycerol--glycerol-3-phosphate 3-phosphatidyltransferase synthesizes phosphatidylglycerophosphate (PGP). Sixth, phosphatidylglycerophosphatase and protein-tyrosine phosphatase dephosphorylates PGP to form phosphatidylglycerol (PG). Last, cardiolipin synthase catalyzes the synthesis of cardiolipin by transferring a phosphatidyl group from a second CDP-diacylglycerol to PG. It requires a divalent metal cation cofactor.

## Reactions among these elements
1. Dihydroxyacetone phosphate + NADH => Glycerol 3-phosphate + NAD; enzyme: Glycerol-3-phosphate dehydrogenase [NAD(+)], cytoplasmic (GPD1)

## Proteins
Glycerol-3-phosphate dehydrogenase [NAD(+)], cytoplasmic (GPD1, P21695); 1-Acyl-sn-glycerol-3-phosphate acyltransferase epsilon (AGPAT5, Q9NUQ2); Phosphatidate cytidylyltransferase 2 (CDS2, O95674); CDP-diacylglycerol--glycerol-3-phosphate 3-phosphatidyltransferase, mitochondrial (PGS1, Q32NB8); Phosphatidylglycerophosphatase and protein-tyrosine phosphatase 1 (PTPMT1, Q8WUK0); Cardiolipin synthase (CRLS1, Q9UJA2); Glycerol-3-phosphate acyltransferase

## Genes in the diagram
GPAM

## Metabolites
CDP-DG(i-20:0/a-25:0); Coenzyme A; Cytidine monophosphate; Cytidine triphosphate; Dihydroxyacetone phosphate; Glycerol 3-phosphate; Hydrogen Ion; Isooctadecanoyl-CoA; LysoPA(16:0/0:0); NAD; NADH; PG(16:0/16:0); Phosphate; Pyrophosphate; Water

## References
PMID 16678169, PMID 21173190, PMID 22409430, PMID 18238778, PMID 24549054, PMID 7772607, PMID 14702039, PMID 17974005